Pathway: Metabolic pathways - Cellvibrio sp. PSBB023 (part 1 of 7)
KEGG pathway ceb01100
Organism: Cellvibrio sp. PSBB023 (Prokaryotes > Bacteria > other Gammaproteobacteria > Cellvibrio)
Projected from a reference pathway through KEGG orthologs, so not all of it need apply to this organism.
Class: Pathway map

## Fatty acid biosynthesis, elongation (module M00083, complete in this genome)
1) Acetyl-[acyl-carrier protein] + Malonyl-[acyl-carrier protein] <=> Acetoacetyl-[acp]. Acetyl-[acyl-carrier protein] + Malonyl-[acyl-carrier protein] <=> Acetoacetyl-[acp] + CO2 + Acyl-carrier protein (R04355, EC 2.3.1.179, 2.3.1.41). Catalysed by 3-oxoacyl-[acyl-carrier-protein] synthase I: B0D95_12360, B0D95_14480, B0D95_17540, B0D95_18240; 3-oxoacyl-[acyl-carrier-protein] synthase II: B0D95_00720, B0D95_03905, B0D95_12295.
2) Acetoacetyl-[acp] <=> (3R)-3-Hydroxybutanoyl-[acyl-carrier protein]. (3R)-3-Hydroxybutanoyl-[acyl-carrier protein] + NADP+ <=> Acetoacetyl-[acp] + NADPH + H+ (R04533, EC 1.1.1.100). Catalysed by 3-oxoacyl-[acyl-carrier protein] reductase: B0D95_02105, fabG (B0D95_03895), B0D95_12305.
3) (3R)-3-Hydroxybutanoyl-[acyl-carrier protein] <=> But-2-enoyl-[acyl-carrier protein]. (3R)-3-Hydroxybutanoyl-[acyl-carrier protein] <=> But-2-enoyl-[acyl-carrier protein] + H2O (R04428, EC 4.2.1.59). Catalysed by 3-hydroxyacyl-[acyl-carrier protein] dehydratase / trans-2-decenoyl-[acyl-carrier protein] isomerase: B0D95_18245; 3-hydroxyacyl-[acyl-carrier-protein] dehydratase: B0D95_01700.
4) But-2-enoyl-[acyl-carrier protein] <=> Butyryl-[acp]. Butyryl-[acp] + NAD+ <=> But-2-enoyl-[acyl-carrier protein] + NADH + H+ (R04429, EC 1.3.1.9). Catalysed by enoyl-[acyl-carrier protein] reductase / trans-2-enoyl-CoA reductase (NAD+): B0D95_07680.
5) Butyryl-[acp] + Malonyl-[acyl-carrier protein] <=> 3-Oxohexanoyl-[acp]. Butyryl-[acp] + Malonyl-[acyl-carrier protein] <=> 3-Oxohexanoyl-[acp] + CO2 + Acyl-carrier protein (R04952, EC 2.3.1.179, 2.3.1.41). Catalysed by 3-oxoacyl-[acyl-carrier-protein] synthase I: B0D95_12360, B0D95_14480, B0D95_17540, B0D95_18240; 3-oxoacyl-[acyl-carrier-protein] synthase II: B0D95_00720, B0D95_03905, B0D95_12295.
6) 3-Oxohexanoyl-[acp] <=> (3R)-3-Hydroxyhexanoyl-[acyl-carrier protein]. (3R)-3-Hydroxyhexanoyl-[acyl-carrier protein] + NADP+ <=> 3-Oxohexanoyl-[acp] + NADPH + H+ (R04953, EC 1.1.1.100). Catalysed by 3-oxoacyl-[acyl-carrier protein] reductase: B0D95_02105, fabG, B0D95_12305.
7) (3R)-3-Hydroxyhexanoyl-[acyl-carrier protein] <=> trans-Hex-2-enoyl-[acp]. (3R)-3-Hydroxyhexanoyl-[acyl-carrier protein] <=> trans-Hex-2-enoyl-[acp] + H2O (R04954, EC 4.2.1.59). Catalysed by 3-hydroxyacyl-[acyl-carrier protein] dehydratase / trans-2-decenoyl-[acyl-carrier protein] isomerase: B0D95_18245; 3-hydroxyacyl-[acyl-carrier-protein] dehydratase: B0D95_01700.
8) trans-Hex-2-enoyl-[acp] <=> Hexanoyl-[acp]. Hexanoyl-[acp] + NAD+ <=> trans-Hex-2-enoyl-[acp] + NADH + H+ (R04955, EC 1.3.1.9). Catalysed by enoyl-[acyl-carrier protein] reductase / trans-2-enoyl-CoA reductase (NAD+): B0D95_07680.
9) Hexanoyl-[acp] + Malonyl-[acyl-carrier protein] <=> 3-Oxooctanoyl-[acp]. Hexanoyl-[acp] + Malonyl-[acyl-carrier protein] <=> 3-Oxooctanoyl-[acp] + CO2 + Acyl-carrier protein (R04957, EC 2.3.1.179, 2.3.1.41). Catalysed by 3-oxoacyl-[acyl-carrier-protein] synthase I: B0D95_12360, B0D95_14480, B0D95_17540, B0D95_18240; 3-oxoacyl-[acyl-carrier-protein] synthase II: B0D95_00720, B0D95_03905, B0D95_12295.
10) 3-Oxooctanoyl-[acp] <=> (3R)-3-Hydroxyoctanoyl-[acyl-carrier protein]. (3R)-3-Hydroxyoctanoyl-[acyl-carrier protein] + NADP+ <=> 3-Oxooctanoyl-[acp] + NADPH + H+ (R04536, EC 1.1.1.100). Catalysed by 3-oxoacyl-[acyl-carrier protein] reductase: B0D95_02105, fabG, B0D95_12305.
11) (3R)-3-Hydroxyoctanoyl-[acyl-carrier protein] <=> trans-Oct-2-enoyl-[acp]. (3R)-3-Hydroxyoctanoyl-[acyl-carrier protein] <=> trans-Oct-2-enoyl-[acp] + H2O (R04537, EC 4.2.1.59). Catalysed by 3-hydroxyacyl-[acyl-carrier protein] dehydratase / trans-2-decenoyl-[acyl-carrier protein] isomerase: B0D95_18245; 3-hydroxyacyl-[acyl-carrier-protein] dehydratase: B0D95_01700.
12) trans-Oct-2-enoyl-[acp] <=> Octanoyl-[acp]. Octanoyl-[acp] + NAD+ <=> trans-Oct-2-enoyl-[acp] + NADH + H+ (R04958, EC 1.3.1.9). Catalysed by enoyl-[acyl-carrier protein] reductase / trans-2-enoyl-CoA reductase (NAD+): B0D95_07680.
13) Octanoyl-[acp] + Malonyl-[acyl-carrier protein] <=> 3-Oxodecanoyl-[acp]. Octanoyl-[acp] + Malonyl-[acyl-carrier protein] <=> 3-Oxodecanoyl-[acp] + CO2 + Acyl-carrier protein (R04960, EC 2.3.1.179, 2.3.1.41). Catalysed by 3-oxoacyl-[acyl-carrier-protein] synthase I: B0D95_12360, B0D95_14480, B0D95_17540, B0D95_18240; 3-oxoacyl-[acyl-carrier-protein] synthase II: B0D95_00720, B0D95_03905, B0D95_12295.
14) 3-Oxodecanoyl-[acp] <=> (3R)-3-Hydroxydecanoyl-[acyl-carrier protein]. (3R)-3-Hydroxydecanoyl-[acyl-carrier protein] + NADP+ <=> 3-Oxodecanoyl-[acp] + NADPH (R04534, EC 1.1.1.100). Catalysed by 3-oxoacyl-[acyl-carrier protein] reductase: B0D95_02105, fabG, B0D95_12305.
15) (3R)-3-Hydroxydecanoyl-[acyl-carrier protein] <=> trans-Dec-2-enoyl-[acp]. (3R)-3-Hydroxydecanoyl-[acyl-carrier protein] <=> trans-Dec-2-enoyl-[acp] + H2O (R04535, EC 4.2.1.59). Catalysed by 3-hydroxyacyl-[acyl-carrier protein] dehydratase / trans-2-decenoyl-[acyl-carrier protein] isomerase: B0D95_18245; 3-hydroxyacyl-[acyl-carrier-protein] dehydratase: B0D95_01700.
16) trans-Dec-2-enoyl-[acp] <=> Decanoyl-[acp]. Decanoyl-[acp] + NAD+ <=> trans-Dec-2-enoyl-[acp] + NADH + H+ (R04961, EC 1.3.1.9). Catalysed by enoyl-[acyl-carrier protein] reductase / trans-2-enoyl-CoA reductase (NAD+): B0D95_07680.
17) Decanoyl-[acp] + Malonyl-[acyl-carrier protein] <=> 3-Oxododecanoyl-[acp]. Decanoyl-[acp] + Malonyl-[acyl-carrier protein] <=> 3-Oxododecanoyl-[acp] + CO2 + Acyl-carrier protein (R04963, EC 2.3.1.179, 2.3.1.41). Catalysed by 3-oxoacyl-[acyl-carrier-protein] synthase I: B0D95_12360, B0D95_14480, B0D95_17540, B0D95_18240; 3-oxoacyl-[acyl-carrier-protein] synthase II: B0D95_00720, B0D95_03905, B0D95_12295.
18) 3-Oxododecanoyl-[acp] <=> (3R)-3-Hydroxydodecanoyl-[acyl-carrier protein]. (3R)-3-Hydroxydodecanoyl-[acyl-carrier protein] + NADP+ <=> 3-Oxododecanoyl-[acp] + NADPH + H+ (R04964, EC 1.1.1.100). Catalysed by 3-oxoacyl-[acyl-carrier protein] reductase: B0D95_02105, fabG, B0D95_12305.
19) (3R)-3-Hydroxydodecanoyl-[acyl-carrier protein] <=> trans-Dodec-2-enoyl-[acp]. (3R)-3-Hydroxydodecanoyl-[acyl-carrier protein] <=> trans-Dodec-2-enoyl-[acp] + H2O (R04965, EC 4.2.1.59). Catalysed by 3-hydroxyacyl-[acyl-carrier protein] dehydratase / trans-2-decenoyl-[acyl-carrier protein] isomerase: B0D95_18245; 3-hydroxyacyl-[acyl-carrier-protein] dehydratase: B0D95_01700.
20) trans-Dodec-2-enoyl-[acp] <=> Dodecanoyl-[acyl-carrier protein]. Dodecanoyl-[acyl-carrier protein] + NAD+ <=> trans-Dodec-2-enoyl-[acp] + NADH + H+ (R04724, EC 1.3.1.9). Catalysed by enoyl-[acyl-carrier protein] reductase / trans-2-enoyl-CoA reductase (NAD+): B0D95_07680.
21) Dodecanoyl-[acyl-carrier protein] + Malonyl-[acyl-carrier protein] <=> 3-Oxotetradecanoyl-[acp]. Dodecanoyl-[acyl-carrier protein] + Malonyl-[acyl-carrier protein] <=> 3-Oxotetradecanoyl-[acp] + CO2 + Acyl-carrier protein (R04726, EC 2.3.1.179, 2.3.1.41). Catalysed by 3-oxoacyl-[acyl-carrier-protein] synthase I: B0D95_12360, B0D95_14480, B0D95_17540, B0D95_18240; 3-oxoacyl-[acyl-carrier-protein] synthase II: B0D95_00720, B0D95_03905, B0D95_12295.
22) 3-Oxotetradecanoyl-[acp] <=> (3R)-3-Hydroxytetradecanoyl-[acyl-carrier protein]. (3R)-3-Hydroxytetradecanoyl-[acyl-carrier protein] + NADP+ <=> 3-Oxotetradecanoyl-[acp] + NADPH + H+ (R04566, EC 1.1.1.100). Catalysed by 3-oxoacyl-[acyl-carrier protein] reductase: B0D95_02105, fabG, B0D95_12305.
23) (3R)-3-Hydroxytetradecanoyl-[acyl-carrier protein] <=> trans-Tetradec-2-enoyl-[acp]. (3R)-3-Hydroxytetradecanoyl-[acyl-carrier protein] <=> trans-Tetradec-2-enoyl-[acp] + H2O (R04568, EC 4.2.1.59). Catalysed by 3-hydroxyacyl-[acyl-carrier protein] dehydratase / trans-2-decenoyl-[acyl-carrier protein] isomerase: B0D95_18245; 3-hydroxyacyl-[acyl-carrier-protein] dehydratase: B0D95_01700.
24) trans-Tetradec-2-enoyl-[acp] <=> Tetradecanoyl-[acp]. Tetradecanoyl-[acp] + NAD+ <=> trans-Tetradec-2-enoyl-[acp] + NADH + H+ (R04966, EC 1.3.1.9). Catalysed by enoyl-[acyl-carrier protein] reductase / trans-2-enoyl-CoA reductase (NAD+): B0D95_07680.
25) Tetradecanoyl-[acp] + Malonyl-[acyl-carrier protein] <=> 3-Oxohexadecanoyl-[acp]. Tetradecanoyl-[acp] + Malonyl-[acyl-carrier protein] <=> 3-Oxohexadecanoyl-[acp] + CO2 + Acyl-carrier protein (R04968, EC 2.3.1.179, 2.3.1.41). Catalysed by 3-oxoacyl-[acyl-carrier-protein] synthase I: B0D95_12360, B0D95_14480, B0D95_17540, B0D95_18240; 3-oxoacyl-[acyl-carrier-protein] synthase II: B0D95_00720, B0D95_03905, B0D95_12295.
26) 3-Oxohexadecanoyl-[acp] <=> (3R)-3-Hydroxypalmitoyl-[acyl-carrier protein]. (3R)-3-Hydroxypalmitoyl-[acyl-carrier protein] + NADP+ <=> 3-Oxohexadecanoyl-[acp] + NADPH + H+ (R04543, EC 1.1.1.100). Catalysed by 3-oxoacyl-[acyl-carrier protein] reductase: B0D95_02105, fabG, B0D95_12305.
27) (3R)-3-Hydroxypalmitoyl-[acyl-carrier protein] <=> trans-Hexadec-2-enoyl-[acp]. (3R)-3-Hydroxypalmitoyl-[acyl-carrier protein] <=> trans-Hexadec-2-enoyl-[acp] + H2O (R04544, EC 4.2.1.59). Catalysed by 3-hydroxyacyl-[acyl-carrier protein] dehydratase / trans-2-decenoyl-[acyl-carrier protein] isomerase: B0D95_18245; 3-hydroxyacyl-[acyl-carrier-protein] dehydratase: B0D95_01700.
28) trans-Hexadec-2-enoyl-[acp] <=> Hexadecanoyl-[acp]. Hexadecanoyl-[acp] + NAD+ <=> trans-Hexadec-2-enoyl-[acp] + NADH + H+ (R04969, EC 1.3.1.9). Catalysed by enoyl-[acyl-carrier protein] reductase / trans-2-enoyl-CoA reductase (NAD+): B0D95_07680.

## beta-Oxidation (module M00087, complete in this genome)
1) Palmitoyl-CoA <=> trans-Hexadec-2-enoyl-CoA. Palmitoyl-CoA + FAD <=> trans-Hexadec-2-enoyl-CoA + FADH2 (R01279, EC 1.3.99.-). Catalysed by acyl-CoA dehydrogenase: B0D95_15625.
2) trans-Hexadec-2-enoyl-CoA <=> (S)-3-Hydroxyhexadecanoyl-CoA. (S)-3-Hydroxyhexadecanoyl-CoA <=> trans-Hexadec-2-enoyl-CoA + H2O (R04738, EC 4.2.1.17). Catalysed by 3-hydroxyacyl-CoA dehydrogenase / enoyl-CoA hydratase / 3-hydroxybutyryl-CoA epimerase / enoyl-CoA isomerase: B0D95_03980.
3) (S)-3-Hydroxyhexadecanoyl-CoA <=> 3-Oxopalmitoyl-CoA. (S)-3-Hydroxyhexadecanoyl-CoA + NAD+ <=> 3-Oxopalmitoyl-CoA + NADH + H+ (R04737, EC 1.1.1.35). Catalysed by 3-hydroxyacyl-CoA dehydrogenase / enoyl-CoA hydratase / 3-hydroxybutyryl-CoA epimerase / enoyl-CoA isomerase: B0D95_03980.
4) 3-Oxopalmitoyl-CoA <=> Tetradecanoyl-CoA + Acetyl-CoA. Tetradecanoyl-CoA + Acetyl-CoA <=> CoA + 3-Oxopalmitoyl-CoA (R03991, EC 2.3.1.16). Catalysed by acetyl-CoA acyltransferase: B0D95_03985.
5) Tetradecanoyl-CoA <=> trans-Tetradec-2-enoyl-CoA. Tetradecanoyl-CoA + FAD <=> trans-Tetradec-2-enoyl-CoA + FADH2 (R03990, EC 1.3.99.-). Catalysed by acyl-CoA dehydrogenase: B0D95_15625.
6) trans-Tetradec-2-enoyl-CoA <=> (S)-3-Hydroxytetradecanoyl-CoA. (S)-3-Hydroxytetradecanoyl-CoA <=> trans-Tetradec-2-enoyl-CoA + H2O (R04740, EC 4.2.1.17). Catalysed by 3-hydroxyacyl-CoA dehydrogenase / enoyl-CoA hydratase / 3-hydroxybutyryl-CoA epimerase / enoyl-CoA isomerase: B0D95_03980.
7) (S)-3-Hydroxytetradecanoyl-CoA <=> 3-Oxotetradecanoyl-CoA. (S)-3-Hydroxytetradecanoyl-CoA + NAD+ <=> 3-Oxotetradecanoyl-CoA + NADH (R04739, EC 1.1.1.35). Catalysed by 3-hydroxyacyl-CoA dehydrogenase / enoyl-CoA hydratase / 3-hydroxybutyryl-CoA epimerase / enoyl-CoA isomerase: B0D95_03980.
8) 3-Oxotetradecanoyl-CoA <=> Lauroyl-CoA + Acetyl-CoA. Lauroyl-CoA + Acetyl-CoA <=> CoA + 3-Oxotetradecanoyl-CoA (R03858, EC 2.3.1.16). Catalysed by acetyl-CoA acyltransferase: B0D95_03985.
9) Lauroyl-CoA <=> 2-trans-Dodecenoyl-CoA. Lauroyl-CoA + FAD <=> 2-trans-Dodecenoyl-CoA + FADH2 (R03857, EC 1.3.99.-). Catalysed by acyl-CoA dehydrogenase: B0D95_15625.
10) 2-trans-Dodecenoyl-CoA <=> (S)-3-Hydroxydodecanoyl-CoA. (S)-3-Hydroxydodecanoyl-CoA <=> 2-trans-Dodecenoyl-CoA + H2O (R04170, EC 4.2.1.17). Catalysed by 3-hydroxyacyl-CoA dehydrogenase / enoyl-CoA hydratase / 3-hydroxybutyryl-CoA epimerase / enoyl-CoA isomerase: B0D95_03980.
11) (S)-3-Hydroxydodecanoyl-CoA <=> 3-Oxododecanoyl-CoA. (S)-3-Hydroxydodecanoyl-CoA + NAD+ <=> 3-Oxododecanoyl-CoA + NADH + H+ (R04741, EC 1.1.1.35). Catalysed by 3-hydroxyacyl-CoA dehydrogenase / enoyl-CoA hydratase / 3-hydroxybutyryl-CoA epimerase / enoyl-CoA isomerase: B0D95_03980.
12) 3-Oxododecanoyl-CoA <=> Decanoyl-CoA + Acetyl-CoA. Decanoyl-CoA + Acetyl-CoA <=> CoA + 3-Oxododecanoyl-CoA (R04742, EC 2.3.1.16). Catalysed by acetyl-CoA acyltransferase: B0D95_03985.
13) Decanoyl-CoA <=> trans-Dec-2-enoyl-CoA. Decanoyl-CoA + FAD <=> trans-Dec-2-enoyl-CoA + FADH2 (R04754, EC 1.3.99.-). Catalysed by acyl-CoA dehydrogenase: B0D95_15625.
14) trans-Dec-2-enoyl-CoA <=> (S)-Hydroxydecanoyl-CoA. (S)-Hydroxydecanoyl-CoA <=> trans-Dec-2-enoyl-CoA + H2O (R04744, EC 4.2.1.17). Catalysed by 3-hydroxyacyl-CoA dehydrogenase / enoyl-CoA hydratase / 3-hydroxybutyryl-CoA epimerase / enoyl-CoA isomerase: B0D95_03980.
15) (S)-Hydroxydecanoyl-CoA <=> 3-Oxodecanoyl-CoA. Reaction R04743. No gene is listed for this step.
16) 3-Oxodecanoyl-CoA <=> Octanoyl-CoA + Acetyl-CoA. Octanoyl-CoA + Acetyl-CoA <=> CoA + 3-Oxodecanoyl-CoA (R03778, EC 2.3.1.16). Catalysed by acetyl-CoA acyltransferase: B0D95_03985.
17) Octanoyl-CoA <=> trans-Oct-2-enoyl-CoA. Octanoyl-CoA + FAD <=> trans-Oct-2-enoyl-CoA + FADH2 (R03777, EC 1.3.99.-). Catalysed by acyl-CoA dehydrogenase: B0D95_15625.
18) trans-Oct-2-enoyl-CoA <=> (S)-3-Hydroxyoctanoyl-CoA. (S)-3-Hydroxyoctanoyl-CoA <=> trans-Oct-2-enoyl-CoA + H2O (R04746, EC 4.2.1.17). Catalysed by 3-hydroxyacyl-CoA dehydrogenase / enoyl-CoA hydratase / 3-hydroxybutyryl-CoA epimerase / enoyl-CoA isomerase: B0D95_03980.
19) (S)-3-Hydroxyoctanoyl-CoA <=> 3-Oxooctanoyl-CoA. (S)-3-Hydroxyoctanoyl-CoA + NAD+ <=> 3-Oxooctanoyl-CoA + NADH + H+ (R04745, EC 1.1.1.35). Catalysed by 3-hydroxyacyl-CoA dehydrogenase / enoyl-CoA hydratase / 3-hydroxybutyryl-CoA epimerase / enoyl-CoA isomerase: B0D95_03980.
20) 3-Oxooctanoyl-CoA <=> Hexanoyl-CoA + Acetyl-CoA. Hexanoyl-CoA + Acetyl-CoA <=> CoA + 3-Oxooctanoyl-CoA (R04747, EC 2.3.1.16). Catalysed by acetyl-CoA acyltransferase: B0D95_03985.
21) Hexanoyl-CoA <=> trans-Hex-2-enoyl-CoA. Hexanoyl-CoA + FAD <=> trans-Hex-2-enoyl-CoA + FADH2 (R04751, EC 1.3.99.-). Catalysed by acyl-CoA dehydrogenase: B0D95_15625.
22) trans-Hex-2-enoyl-CoA <=> (S)-Hydroxyhexanoyl-CoA. (S)-Hydroxyhexanoyl-CoA <=> trans-Hex-2-enoyl-CoA + H2O (R04749, EC 4.2.1.17). Catalysed by 3-hydroxyacyl-CoA dehydrogenase / enoyl-CoA hydratase / 3-hydroxybutyryl-CoA epimerase / enoyl-CoA isomerase: B0D95_03980.
23) (S)-Hydroxyhexanoyl-CoA <=> 3-Oxohexanoyl-CoA. (S)-Hydroxyhexanoyl-CoA + NAD+ <=> 3-Oxohexanoyl-CoA + NADH + H+ (R04748, EC 1.1.1.35). Catalysed by 3-hydroxyacyl-CoA dehydrogenase / enoyl-CoA hydratase / 3-hydroxybutyryl-CoA epimerase / enoyl-CoA isomerase: B0D95_03980.
24) 3-Oxohexanoyl-CoA <=> Butanoyl-CoA + Acetyl-CoA. Acetyl-CoA + Butanoyl-CoA <=> CoA + 3-Oxohexanoyl-CoA (R01177, EC 2.3.1.16). Catalysed by acetyl-CoA acyltransferase: B0D95_03985.
25) Butanoyl-CoA <=> Crotonoyl-CoA. Butanoyl-CoA + FAD <=> FADH2 + Crotonoyl-CoA (R01175, EC 1.3.99.-). Catalysed by acyl-CoA dehydrogenase: B0D95_15625.
26) Crotonoyl-CoA <=> (S)-3-Hydroxybutanoyl-CoA. (S)-3-Hydroxybutanoyl-CoA <=> Crotonoyl-CoA + H2O (R03026, EC 4.2.1.17). Catalysed by 3-hydroxyacyl-CoA dehydrogenase / enoyl-CoA hydratase / 3-hydroxybutyryl-CoA epimerase / enoyl-CoA isomerase: B0D95_03980.
27) (S)-3-Hydroxybutanoyl-CoA <=> Acetoacetyl-CoA. (S)-3-Hydroxybutanoyl-CoA + NAD+ <=> Acetoacetyl-CoA + NADH + H+ (R01975, EC 1.1.1.35). Catalysed by 3-hydroxyacyl-CoA dehydrogenase / enoyl-CoA hydratase / 3-hydroxybutyryl-CoA epimerase / enoyl-CoA isomerase: B0D95_03980.
28) Acetoacetyl-CoA <=> Acetyl-CoA. 2 Acetyl-CoA <=> CoA + Acetoacetyl-CoA (R00238, EC 2.3.1.16). Catalysed by acetyl-CoA acyltransferase: B0D95_03985.

## Tetrahydrofolate biosynthesis, GTP => THF (module M00126, complete in this genome)
1) GTP <=> Formamidopyrimidine nucleoside triphosphate. GTP + H2O <=> Formamidopyrimidine nucleoside triphosphate (R00428, EC 3.5.4.16). Catalysed by GTP cyclohydrolase IA: B0D95_04740; GTP cyclohydrolase IB: B0D95_19450.
2) Formamidopyrimidine nucleoside triphosphate <=> 2,5-Diaminopyrimidine nucleoside triphosphate. Formamidopyrimidine nucleoside triphosphate + H2O <=> 2,5-Diaminopyrimidine nucleoside triphosphate + Formate (R05046, EC 3.5.4.16). Catalysed by GTP cyclohydrolase IA: B0D95_04740; GTP cyclohydrolase IB: B0D95_19450.
3) 2,5-Diaminopyrimidine nucleoside triphosphate <=> 2,5-Diamino-6-(5'-triphosphoryl-3',4'-trihydroxy-2'-oxopentyl)-amino-4-oxopyrimidine (R05048, EC 3.5.4.16). Catalysed by GTP cyclohydrolase IA: B0D95_04740; GTP cyclohydrolase IB: B0D95_19450.
4) 2,5-Diamino-6-(5'-triphosphoryl-3',4'-trihydroxy-2'-oxopentyl)-amino-4-oxopyrimidine <=> 7,8-Dihydroneopterin 3'-triphosphate. 7,8-Dihydroneopterin 3'-triphosphate + H2O <=> 2,5-Diamino-6-(5'-triphosphoryl-3',4'-trihydroxy-2'-oxopentyl)-amino-4-oxopyrimidine (R04639, EC 3.5.4.16). Catalysed by GTP cyclohydrolase IA: B0D95_04740; GTP cyclohydrolase IB: B0D95_19450.
5) 7,8-Dihydroneopterin 3'-triphosphate <=> Dihydroneopterin phosphate. Reaction R04638. No gene is listed for this step.
6) Dihydroneopterin phosphate <=> 7,8-Dihydroneopterin. Reaction R04621. No gene is listed for this step.
Alternative to steps 5-6: 7,8-Dihydroneopterin 3'-triphosphate <=> 7,8-Dihydroneopterin. 7,8-Dihydroneopterin 3'-triphosphate + 3 H2O <=> 7,8-Dihydroneopterin + 3 Orthophosphate (R04620, EC 3.1.3.1). Catalysed by alkaline phosphatase: B0D95_10420.
7) 7,8-Dihydroneopterin <=> 6-(Hydroxymethyl)-7,8-dihydropterin. 7,8-Dihydroneopterin <=> Glycolaldehyde + 6-(Hydroxymethyl)-7,8-dihydropterin (R03504, EC 4.1.2.25). Catalysed by 7,8-dihydroneopterin aldolase/epimerase/oxygenase: B0D95_19515.
8) 6-(Hydroxymethyl)-7,8-dihydropterin <=> 6-Hydroxymethyl-7,8-dihydropterin diphosphate. ATP + 6-(Hydroxymethyl)-7,8-dihydropterin <=> AMP + 6-Hydroxymethyl-7,8-dihydropterin diphosphate (R03503, EC 2.7.6.3). Catalysed by 2-amino-4-hydroxy-6-hydroxymethyldihydropteridine diphosphokinase: B0D95_12085, B0D95_19520.
9) From the product of step 7: 6-(Hydroxymethyl)-7,8-dihydropterin <=> Dihydropteroate. 6-(Hydroxymethyl)-7,8-dihydropterin + 4-Aminobenzoate <=> Dihydropteroate + H2O (R03066, EC 2.5.1.15). Catalysed by dihydropteroate synthase: B0D95_08820.
10) From the product of step 8: 6-Hydroxymethyl-7,8-dihydropterin diphosphate <=> Dihydropteroate. 6-Hydroxymethyl-7,8-dihydropterin diphosphate + 4-Aminobenzoate <=> Diphosphate + Dihydropteroate (R03067, EC 2.5.1.15). Catalysed by dihydropteroate synthase: B0D95_08820.
11) Dihydropteroate <=> Dihydrofolate. ATP + Dihydropteroate + L-Glutamate <=> ADP + Orthophosphate + Dihydrofolate (R02237, EC 6.3.2.12, 6.3.2.17). Catalysed by dihydrofolate synthase / folylpolyglutamate synthase: B0D95_06445.
12) Dihydrofolate <=> Tetrahydrofolate. Tetrahydrofolate + NAD+ <=> Dihydrofolate + NADH + H+ (R00936, EC 1.5.1.3). Catalysed by dihydrofolate reductase: B0D95_16870. Alternatively: Tetrahydrofolate + NADP+ <=> Dihydrofolate + NADPH + H+ (R00939, EC 1.5.1.3). Catalysed by dihydrofolate reductase: B0D95_16870.

## Citrate cycle (TCA cycle, Krebs cycle) (module M00009, complete in this genome)
1) Acetyl-CoA + Oxaloacetate <=> Citrate. Citrate + CoA <=> Acetyl-CoA + H2O + Oxaloacetate (R00351, EC 2.3.3.1). Catalysed by citrate synthase: B0D95_03590.
2) Citrate <=> Isocitrate. Citrate <=> cis-Aconitate + H2O (R01325, EC 4.2.1.3). Catalysed by aconitate hydratase 2 / 2-methylisocitrate dehydratase: B0D95_04635. Then: Isocitrate <=> cis-Aconitate + H2O (R01900, EC 4.2.1.3). Catalysed by aconitate hydratase 2 / 2-methylisocitrate dehydratase: B0D95_04635. Alternatively: Citrate <=> Isocitrate (R01324, EC 4.2.1.3). Catalysed by aconitate hydratase 2 / 2-methylisocitrate dehydratase: B0D95_04635.
3) Isocitrate <=> 2-Oxoglutarate. Isocitrate + NADP+ <=> Oxalosuccinate + NADPH + H+ (R01899, EC 1.1.1.42). Catalysed by isocitrate dehydrogenase: B0D95_08415. Then: Oxalosuccinate <=> 2-Oxoglutarate + CO2 (R00268, EC 1.1.1.42). Catalysed by isocitrate dehydrogenase: B0D95_08415. Alternatively: Isocitrate + NADP+ <=> 2-Oxoglutarate + CO2 + NADPH + H+ (R00267, EC 1.1.1.42). Catalysed by isocitrate dehydrogenase: B0D95_08415.
4) 2-Oxoglutarate + Enzyme N6-(lipoyl)lysine => [Dihydrolipoyllysine-residue succinyltransferase] S-succinyldihydrolipoyllysine. 2-Oxoglutarate + Thiamin diphosphate <=> 3-Carboxy-1-hydroxypropyl-ThPP + CO2 (R00621, EC 1.2.4.2). Catalysed by 2-oxoglutarate dehydrogenase E1 component: B0D95_03615. Then: 3-Carboxy-1-hydroxypropyl-ThPP + Enzyme N6-(lipoyl)lysine <=> [Dihydrolipoyllysine-residue succinyltransferase] S-succinyldihydrolipoyllysine + Thiamin diphosphate (R03316, EC 1.2.4.2). Catalysed by 2-oxoglutarate dehydrogenase E1 component: B0D95_03615. Alternatively: 2-Oxoglutarate + Enzyme N6-(lipoyl)lysine <=> [Dihydrolipoyllysine-residue succinyltransferase] S-succinyldihydrolipoyllysine + CO2 (R01700, EC 1.2.4.2). Catalysed by 2-oxoglutarate dehydrogenase E1 component: B0D95_03615.
5) [Dihydrolipoyllysine-residue succinyltransferase] S-succinyldihydrolipoyllysine => Succinyl-CoA + Enzyme N6-(dihydrolipoyl)lysine. Succinyl-CoA + Enzyme N6-(dihydrolipoyl)lysine <=> CoA + [Dihydrolipoyllysine-residue succinyltransferase] S-succinyldihydrolipoyllysine (R02570, EC 2.3.1.61). Catalysed by 2-oxoglutarate dehydrogenase E2 component (dihydrolipoamide succinyltransferase): B0D95_03620.
6) Enzyme N6-(dihydrolipoyl)lysine <=> Enzyme N6-(lipoyl)lysine. Enzyme N6-(dihydrolipoyl)lysine + NAD+ <=> Enzyme N6-(lipoyl)lysine + NADH + H+ (R07618, EC 1.8.1.4). Catalysed by dihydrolipoyl dehydrogenase: B0D95_03625, B0D95_13645.
7) Succinyl-CoA <=> Succinate. ATP + Succinate + CoA <=> ADP + Orthophosphate + Succinyl-CoA (R00405, EC 6.2.1.5). Catalysed by succinyl-CoA synthetase alpha subunit: B0D95_03635; succinyl-CoA synthetase beta subunit: B0D95_03630.
8) Succinate <=> Fumarate. Quinone + Succinate <=> Hydroquinone + Fumarate (R02164, EC 1.3.5.1). Catalysed by succinate dehydrogenase flavoprotein subunit: B0D95_03605; succinate dehydrogenase iron-sulfur subunit: sdhB (B0D95_03610); succinate dehydrogenase cytochrome b subunit: B0D95_03595; succinate dehydrogenase membrane anchor subunit: B0D95_03600.
9) Fumarate <=> (S)-Malate. (S)-Malate <=> Fumarate + H2O (R01082, EC 4.2.1.2). Catalysed by fumarate hydratase, class I: B0D95_08675; fumarate hydratase, class II: aspA (B0D95_03705).
10) (S)-Malate <=> Oxaloacetate. (S)-Malate + NAD+ <=> Oxaloacetate + NADH + H+ (R00342, EC 1.1.1.37). Catalysed by malate dehydrogenase: B0D95_05370.

## Valine/isoleucine biosynthesis, pyruvate => valine / 2-oxobutanoate => isoleucine (module M00019, complete in this genome)
1) Pyruvate <=> (S)-2-Acetolactate. (S)-2-Acetolactate + CO2 <=> 2 Pyruvate (R00226, EC 2.2.1.6). Catalysed by acetolactate synthase I/II/III large subunit: B0D95_17760; acetolactate synthase I/III small subunit: B0D95_17765.
2) (S)-2-Acetolactate <=> 3-Hydroxy-3-methyl-2-oxobutanoic acid (R05071, EC 1.1.1.86). Catalysed by ketol-acid reductoisomerase: B0D95_17815.
3) 3-Hydroxy-3-methyl-2-oxobutanoic acid => (R)-2,3-Dihydroxy-3-methylbutanoate. (R)-2,3-Dihydroxy-3-methylbutanoate + NADP+ <=> 3-Hydroxy-3-methyl-2-oxobutanoic acid + NADPH + H+ (R04440, EC 1.1.1.86). Catalysed by ketol-acid reductoisomerase: B0D95_17815.
Alternative to steps 2-3: (S)-2-Acetolactate => (R)-2,3-Dihydroxy-3-methylbutanoate. (R)-2,3-Dihydroxy-3-methylbutanoate + NADP+ <=> (S)-2-Acetolactate + NADPH + H+ (R04439, EC 1.1.1.86). Catalysed by ketol-acid reductoisomerase: B0D95_17815.
4) (R)-2,3-Dihydroxy-3-methylbutanoate <=> 3-Methyl-2-oxobutanoic acid. (R)-2,3-Dihydroxy-3-methylbutanoate <=> 3-Methyl-2-oxobutanoic acid + H2O (R04441, EC 4.2.1.9). Catalysed by dihydroxy-acid dehydratase: B0D95_16905.
5) 3-Methyl-2-oxobutanoic acid <=> L-Valine. L-Valine + 2-Oxoglutarate <=> 3-Methyl-2-oxobutanoic acid + L-Glutamate (R01214, EC 2.6.1.42). Catalysed by branched-chain amino acid aminotransferase: B0D95_02865, B0D95_16960.
6) New starting compound: 2-Oxobutanoate <=> (S)-2-Aceto-2-hydroxybutanoate. Pyruvate + 2-Oxobutanoate <=> (S)-2-Aceto-2-hydroxybutanoate + CO2 (R08648, EC 2.2.1.6). Catalysed by acetolactate synthase I/II/III large subunit: B0D95_17760; acetolactate synthase I/III small subunit: B0D95_17765.
7) (S)-2-Aceto-2-hydroxybutanoate <=> (R)-3-Hydroxy-3-methyl-2-oxopentanoate (R05069, EC 1.1.1.86). Catalysed by ketol-acid reductoisomerase: B0D95_17815.
8) (R)-3-Hydroxy-3-methyl-2-oxopentanoate => (R)-2,3-Dihydroxy-3-methylpentanoate. (R)-2,3-Dihydroxy-3-methylpentanoate + NADP+ <=> (R)-3-Hydroxy-3-methyl-2-oxopentanoate + NADPH + H+ (R05068, EC 1.1.1.86). Catalysed by ketol-acid reductoisomerase: B0D95_17815.
9) (R)-2,3-Dihydroxy-3-methylpentanoate <=> (S)-3-Methyl-2-oxopentanoic acid. (R)-2,3-Dihydroxy-3-methylpentanoate <=> (S)-3-Methyl-2-oxopentanoic acid + H2O (R05070, EC 4.2.1.9). Catalysed by dihydroxy-acid dehydratase: B0D95_16905.
10) (S)-3-Methyl-2-oxopentanoic acid <=> L-Isoleucine. L-Isoleucine + 2-Oxoglutarate <=> (S)-3-Methyl-2-oxopentanoic acid + L-Glutamate (R02199, EC 2.6.1.42). Catalysed by branched-chain amino acid aminotransferase: B0D95_02865, B0D95_16960.

## De novo purine biosynthesis, PRPP + glutamine => IMP (module M00048, complete in this genome)
1) 5-Phospho-alpha-D-ribose 1-diphosphate + L-Glutamine <=> 5-Phosphoribosylamine. 5-Phosphoribosylamine + Diphosphate + L-Glutamate <=> L-Glutamine + 5-Phospho-alpha-D-ribose 1-diphosphate + H2O (R01072, EC 2.4.2.14). Catalysed by amidophosphoribosyltransferase: B0D95_06430.
2) 5-Phosphoribosylamine <=> 5'-Phosphoribosylglycinamide. ATP + 5-Phosphoribosylamine + Glycine <=> ADP + Orthophosphate + 5'-Phosphoribosylglycinamide (R04144, EC 6.3.4.13). Catalysed by phosphoribosylamine---glycine ligase: B0D95_01315.
3) 5'-Phosphoribosylglycinamide <=> 5'-Phosphoribosyl-N-formylglycinamide. 10-Formyltetrahydrofolate + 5'-Phosphoribosylglycinamide <=> Tetrahydrofolate + 5'-Phosphoribosyl-N-formylglycinamide (R04325, EC 2.1.2.2). Catalysed by phosphoribosylglycinamide formyltransferase 1: B0D95_03145.
4) 5'-Phosphoribosyl-N-formylglycinamide <=> 2-(Formamido)-N1-(5'-phosphoribosyl)acetamidine. ATP + 5'-Phosphoribosyl-N-formylglycinamide + L-Glutamine + H2O <=> ADP + Orthophosphate + 2-(Formamido)-N1-(5'-phosphoribosyl)acetamidine + L-Glutamate (R04463, EC 6.3.5.3). Catalysed by phosphoribosylformylglycinamidine synthase: B0D95_07790.
5) 2-(Formamido)-N1-(5'-phosphoribosyl)acetamidine <=> Aminoimidazole ribotide. ATP + 2-(Formamido)-N1-(5'-phosphoribosyl)acetamidine <=> ADP + Orthophosphate + Aminoimidazole ribotide (R04208, EC 6.3.3.1). Catalysed by phosphoribosylformylglycinamidine cyclo-ligase: B0D95_03150.
6) Aminoimidazole ribotide <=> 5-Carboxyamino-1-(5-phospho-D-ribosyl)imidazole. ATP + Aminoimidazole ribotide + HCO3- <=> ADP + Orthophosphate + 5-Carboxyamino-1-(5-phospho-D-ribosyl)imidazole (R07404, EC 6.3.4.18). Catalysed by 5-(carboxyamino)imidazole ribonucleotide synthase: B0D95_09590.
7) 5-Carboxyamino-1-(5-phospho-D-ribosyl)imidazole <=> 1-(5-Phospho-D-ribosyl)-5-amino-4-imidazolecarboxylate (R07405, EC 5.4.99.18). Catalysed by 5-(carboxyamino)imidazole ribonucleotide mutase: B0D95_09585.
8) 1-(5-Phospho-D-ribosyl)-5-amino-4-imidazolecarboxylate <=> 1-(5'-Phosphoribosyl)-5-amino-4-(N-succinocarboxamide)-imidazole. ATP + 1-(5-Phospho-D-ribosyl)-5-amino-4-imidazolecarboxylate + L-Aspartate <=> ADP + Orthophosphate + 1-(5'-Phosphoribosyl)-5-amino-4-(N-succinocarboxamide)-imidazole (R04591, EC 6.3.2.6). Catalysed by phosphoribosylaminoimidazole-succinocarboxamide synthase: B0D95_00960.
9) 1-(5'-Phosphoribosyl)-5-amino-4-(N-succinocarboxamide)-imidazole <=> 1-(5'-Phosphoribosyl)-5-amino-4-imidazolecarboxamide. 1-(5'-Phosphoribosyl)-5-amino-4-(N-succinocarboxamide)-imidazole <=> Fumarate + 1-(5'-Phosphoribosyl)-5-amino-4-imidazolecarboxamide (R04559, EC 4.3.2.2). Catalysed by adenylosuccinate lyase: B0D95_02670.
